One subsystem of SRR9275233.asm1 (Gibbons-Lab/2021_microbiome_course_data), a genome-scale metabolic model of an organism or community that the file does not name: 5 reactions and 5 genes.
The model file names no subsystems; reactions are grouped by the subsystem or pathway that their identifiers have in BiGG, VMH, KEGG or MetaCyc, so a group may be only a fragment of its pathway.

- L-Malate + NAD+ -> CO2 + NADH + Pyruvate in the cytosol. Malic enzyme (NAD) (EC 1.1.1.38, 1.1.1.39), encoded by k141_104_9.
- L-Malate + NADP+ -> CO2 + NADPH + Pyruvate in the cytosol. Malic enzyme (NADP) (EC 1.1.1.40), encoded by k141_104_9.
- H2O + Diphosphate -> H+ + 2 Phosphate in the cytosol. Inorganic diphosphatase (EC 3.6.1.1), encoded by k141_160_14 or k141_175_1 or k141_35_12.
- H2O + Inorganic triphosphate -> H+ + Phosphate + Diphosphate in the cytosol. Inorganic triphosphatase (EC 3.6.1.25), encoded by k141_160_14.
- ATP + Oxaloacetate -> ADP + CO2 + Phosphoenolpyruvate in the cytosol. Phosphoenolpyruvate carboxykinase (EC 4.1.1.49), encoded by k141_82_11.

Genes: k141_104_9, k141_160_14, k141_175_1, k141_35_12, k141_82_11

Subsystem: Anaplerotic Reactions